A KEGG organism pathway
Organism: Enterobacteriaceae bacterium ENNIH2 (Prokaryotes > Bacteria > Enterobacteria > unclassified Enterobacteriaceae)
Derived from the reference map by orthology, which does not show that the pathway is active here.
Only part of this genome's gene assignments is listed here.

[Reaction sequence 1]
1. UDP-N-acetyl-alpha-D-glucosamine => UDP-3-O-(3-hydroxytetradecanoyl)-N-acetylglucosamine. (3R)-3-Hydroxytetradecanoyl-[acyl-carrier protein] + UDP-N-acetyl-alpha-D-glucosamine <=> Acyl-carrier protein + UDP-3-O-(3-hydroxytetradecanoyl)-N-acetylglucosamine (R04567, EC 2.3.1.129). Catalysed by UDP-N-acetylglucosamine acyltransferase: C2U52_02500.
2. UDP-3-O-(3-hydroxytetradecanoyl)-N-acetylglucosamine => UDP-3-O-(3-hydroxytetradecanoyl)-D-glucosamine. UDP-3-O-(3-hydroxytetradecanoyl)-N-acetylglucosamine + H2O <=> UDP-3-O-(3-hydroxytetradecanoyl)-D-glucosamine + Acetate (R04587, EC 3.5.1.108). Catalysed by UDP-3-O-[3-hydroxymyristoyl] N-acetylglucosamine deacetylase: lpxC (C2U52_02890).
3. UDP-3-O-(3-hydroxytetradecanoyl)-D-glucosamine => UDP-2,3-bis(3-hydroxytetradecanoyl)glucosamine. UDP-3-O-(3-hydroxytetradecanoyl)-D-glucosamine + (3R)-3-Hydroxytetradecanoyl-[acyl-carrier protein] <=> UDP-2,3-bis(3-hydroxytetradecanoyl)glucosamine + Acyl-carrier protein (R04550, EC 2.3.1.191). Catalysed by UDP-3-O-[3-hydroxymyristoyl] glucosamine N-acyltransferase: lpxD (C2U52_02510).
4. UDP-2,3-bis(3-hydroxytetradecanoyl)glucosamine => Lipid X. UDP-2,3-bis(3-hydroxytetradecanoyl)glucosamine + H2O <=> UMP + Lipid X (R04549, EC 3.6.1.54). Catalysed by UDP-2,3-diacylglucosamine hydrolase: lpxH (C2U52_30260).
5. UDP-2,3-bis(3-hydroxytetradecanoyl)glucosamine + Lipid X => Lipid A disaccharide. UDP-2,3-bis(3-hydroxytetradecanoyl)glucosamine + Lipid X <=> UDP + Lipid A disaccharide (R04606, EC 2.4.1.182). Catalysed by lipid-A-disaccharide synthase: C2U52_02495.
6. Lipid A disaccharide => 2,3,2'3'-Tetrakis(3-hydroxytetradecanoyl)-D-glucosaminyl-1,6-beta-D-glucosamine 1,4'-bisphosphate. ATP + Lipid A disaccharide <=> ADP + 2,3,2'3'-Tetrakis(3-hydroxytetradecanoyl)-D-glucosaminyl-1,6-beta-D-glucosamine 1,4'-bisphosphate (R04657, EC 2.7.1.130). Catalysed by tetraacyldisaccharide 4'-kinase: C2U52_27510.
7. 2,3,2'3'-Tetrakis(3-hydroxytetradecanoyl)-D-glucosaminyl-1,6-beta-D-glucosamine 1,4'-bisphosphate => 3-Deoxy-D-manno-octulosonyl-lipid IV(A). 2,3,2'3'-Tetrakis(3-hydroxytetradecanoyl)-D-glucosaminyl-1,6-beta-D-glucosamine 1,4'-bisphosphate + CMP-3-deoxy-D-manno-octulosonate <=> 3-Deoxy-D-manno-octulosonyl-lipid IV(A) + CMP (R04658, EC 2.4.99.12). Catalysed by 3-deoxy-D-manno-octulosonic-acid transferase: C2U52_08880.
8. 3-Deoxy-D-manno-octulosonyl-lipid IV(A) => KDO2-lipid IVA. 3-Deoxy-D-manno-octulosonyl-lipid IV(A) + CMP-3-deoxy-D-manno-octulosonate <=> KDO2-lipid IVA + CMP (R05074, EC 2.4.99.13). Catalysed by 3-deoxy-D-manno-octulosonic-acid transferase: C2U52_08880.
9. KDO2-lipid IVA => Lauroyl-KDO2-lipid IV(A). Dodecanoyl-[acyl-carrier protein] + KDO2-lipid IVA <=> Lauroyl-KDO2-lipid IV(A) + Acyl-carrier protein (R05146, EC 2.3.1.241). Catalysed by Kdo2-lipid IVA lauroyltransferase/acyltransferase: C2U52_19745.
10. Lauroyl-KDO2-lipid IV(A) => KDO2-lipid A. Tetradecanoyl-[acp] + Lauroyl-KDO2-lipid IV(A) <=> KDO2-lipid A + Acyl-carrier protein (R05075, EC 2.3.1.243). Catalysed by lauroyl-Kdo2-lipid IVA myristoyltransferase: msbB (C2U52_26135).

[Further reactions]
* 1-Dephospho-KDO2-lipid A => 1-PEtN-KDO2-lipid A. Phosphatidylethanolamine + 1-Dephospho-KDO2-lipid A <=> Diacylglycerol + 1-PEtN-KDO2-lipid A (R12202, EC 2.7.8.43). Catalysed by lipid A ethanolaminephosphotransferase: C2U52_28355.
* Undecaprenyl phosphate alpha-L-Ara4N + 2,3,2'3'-Tetrakis(3-hydroxytetradecanoyl)-D-glucosaminyl-1,6-beta-D-glucosamine 1,4'-bisphosphate => Lipid IIA. Undecaprenyl phosphate alpha-L-Ara4N + 2,3,2'3'-Tetrakis(3-hydroxytetradecanoyl)-D-glucosaminyl-1,6-beta-D-glucosamine 1,4'-bisphosphate <=> Lipid IIA + di-trans,poly-cis-Undecaprenyl phosphate (R09773, EC 2.4.2.43). Catalysed by 4-amino-4-deoxy-L-arabinose transferase: C2U52_29980.
* Lipid IIA => Lipid IIB. Palmitoylphosphatidylcholine + Lipid IIA <=> 2-Acyl-sn-glycero-3-phosphocholine + Lipid IIB (R12206, EC 2.3.1.251). Catalysed by lipid IVA palmitoyltransferase: C2U52_26850.
* 2,3,2'3'-Tetrakis(3-hydroxytetradecanoyl)-D-glucosaminyl-1,6-beta-D-glucosamine 1,4'-bisphosphate => Lipid IVB. Palmitoylphosphatidylcholine + 2,3,2'3'-Tetrakis(3-hydroxytetradecanoyl)-D-glucosaminyl-1,6-beta-D-glucosamine 1,4'-bisphosphate <=> 2-Acyl-sn-glycero-3-phosphocholine + Lipid IVB (R12187, EC 2.3.1.251). Catalysed by lipid IVA palmitoyltransferase: C2U52_26850.
* Undecaprenyl phosphate alpha-L-Ara4N + Lipid IVB => Lipid IIB. Undecaprenyl phosphate alpha-L-Ara4N + Lipid IVB <=> Lipid IIB + di-trans,poly-cis-Undecaprenyl phosphate (R12207, EC 2.4.2.43). Catalysed by 4-amino-4-deoxy-L-arabinose transferase: C2U52_29980.
* Deacyl-lipid IVA => Deacyl-lipid IVB. Palmitoylphosphatidylcholine + Deacyl-lipid IVA <=> 2-Acyl-sn-glycero-3-phosphocholine + Deacyl-lipid IVB (R12200, EC 2.3.1.251). Catalysed by lipid IVA palmitoyltransferase: C2U52_26850.
* KDO2-lipid IVA => (9Z)-Hexadec-9-enoyl-KDO2-lipid IV(A). Hexadecenoyl-[acyl-carrier protein] + KDO2-lipid IVA <=> (9Z)-Hexadec-9-enoyl-KDO2-lipid IV(A) + Acyl-carrier protein (R10906, EC 2.3.1.242). Catalysed by KDO2-lipid IV(A) palmitoleoyltransferase: C2U52_20950.
* (9Z)-Hexadec-9-enoyl-KDO2-lipid IV(A) => Palmitoleoyl-myristoyl-KDO2-lipid A. Tetradecanoyl-[acp] + (9Z)-Hexadec-9-enoyl-KDO2-lipid IV(A) <=> Palmitoleoyl-myristoyl-KDO2-lipid A + Acyl-carrier protein (R12197, EC 2.3.1.243). Catalysed by lauroyl-Kdo2-lipid IVA myristoyltransferase: msbB.
* Undecaprenyl phosphate alpha-L-Ara4N + KDO2-lipid A => alpha-Kdo-(2->4)-alpha-Kdo-(2->6)-[4-P-L-Ara4N]-lipid A. KDO2-lipid A + Undecaprenyl phosphate alpha-L-Ara4N <=> alpha-Kdo-(2->4)-alpha-Kdo-(2->6)-[4-P-L-Ara4N]-lipid A + di-trans,poly-cis-Undecaprenyl phosphate (R09781, EC 2.4.2.43). Catalysed by 4-amino-4-deoxy-L-arabinose transferase: C2U52_29980.
* KDO2-lipid A => KDO2-lipid A 1-diphosphate. di-trans,poly-cis-Undecaprenyl diphosphate + KDO2-lipid A <=> di-trans,poly-cis-Undecaprenyl phosphate + KDO2-lipid A 1-diphosphate (R11186, EC 2.7.4.29). Catalysed by Kdo2-lipid A phosphotransferase: C2U52_17830.
* KDO2-lipid A => PEtN-KDO2-lipid A. Phosphatidylethanolamine + KDO2-lipid A <=> 1,2-Diacyl-sn-glycerol + PEtN-KDO2-lipid A (R11204, EC 2.7.8.42). Catalysed by KDO II ethanolaminephosphotransferase: C2U52_09295.
* KDO2-lipid A => KDO2-lipid A 1-(2-aminoethyl diphosphate). Phosphatidylethanolamine + KDO2-lipid A <=> Diacylglycerol + KDO2-lipid A 1-(2-aminoethyl diphosphate) (R11555, EC 2.7.8.43). Catalysed by lipid A ethanolaminephosphotransferase: C2U52_28355.
* KDO2-lipid A 1-(2-aminoethyl diphosphate) => KDO2-lipid A 1,4'-bis(2-aminoethyl diphosphate). Phosphatidylethanolamine + KDO2-lipid A 1-(2-aminoethyl diphosphate) <=> Diacylglycerol + KDO2-lipid A 1,4'-bis(2-aminoethyl diphosphate) (R11557, EC 2.7.8.43). Catalysed by lipid A ethanolaminephosphotransferase: C2U52_28355.
* KDO2-lipid A => C16-KDO2-lipid A. Palmitoylphosphatidylcholine + KDO2-lipid A <=> 2-Acyl-sn-glycero-3-phosphocholine + C16-KDO2-lipid A (R12211, EC 2.3.1.251). Catalysed by lipid IVA palmitoyltransferase: C2U52_26850.
* Octadecanoyl-[acyl-carrier protein] + H. pylori KDO2-lipid IVA <=> Stearoyl-KDO2-lipid IVA + Acyl-carrier protein (R12193, EC 2.3.1.-). Catalysed by Kdo2-lipid IVA lauroyltransferase/acyltransferase: C2U52_19745.
* 3-Deoxy-D-manno-octulosonyl-lipid IV(A) + CMP-3-deoxy-D-manno-octulosonate <=> Di[3-deoxy-D-manno-octulosonyl]-lipid IV(A) + CMP (R06285, EC 2.4.99.13). Catalysed by 3-deoxy-D-manno-octulosonic-acid transferase: C2U52_08880.

[Other genes on the map]
* C2U52_08910: glycosyl transferase [K02840; EC 2.4.1.-]
* C2U52_08925: lipopolysaccharide heptosyltransferase RfaC [K02841; EC 2.4.99.23]
* C2U52_08930: ADP-heptose--LPS heptosyltransferase RfaF [K02843; EC 2.4.99.24]
* C2U52_08915: ligase [K02847; EC 2.4.99.26]
* rfaQ (C2U52_08900): putative lipopolysaccharide heptosyltransferase III [K02849; EC 2.4.99.25]

The pathway described above: Lipopolysaccharide biosynthesis - Enterobacteriaceae bacterium ENNIH2
KEGG pathway ebc00540
Class: Metabolism > Glycan biosynthesis and metabolism

[Modules complete in this genome]
* KDO2-lipid A biosynthesis, Raetz pathway, LpxL-LpxM type (M00060)
